Tryptophan metabolism in Staphylococcus saprophyticus subsp saprophyticus ATCC 15305
Subsystem of AGORA2 Staphylococcus saprophyticus subsp saprophyticus ATCC 15305, a genome-scale metabolic model of Staphylococcus saprophyticus subsp saprophyticus ATCC 15305, version 2.01. It holds 10 reactions and 16 genes.

reaction | equation | compartment | EC | gene rule | PMID
Acetyl Coenzyme A C-Acetyltransferase | 2 Acetyl-CoA <=> Acetoacetyl-CoA + CoA | cytosol | 2.3.1.9 | (g.966.peg.1757 or g.966.peg.1749 or g.966.peg.1251) or (g.966.peg.1757 or g.966.peg.1251) | -
anthranilate synthase | chorismate + L-glutamine => anthranilate + L-glutamate + H+ + Pyruvate | cytosol | 4.1.3.27 | 342451.11.1383_2.peg or 342451.11.1384_1.peg | -
anthranilate phosphoribosyltransferase | anthranilate + 5-Phospho-alpha-D-ribose 1-diphosphate => Diphosphate + N-(5-Phospho-D-ribosyl)anthranilate | cytosol | 2.4.2.18 | 342451.11.1382_5.peg | -
phosphoribosylanthranilate isomerase | N-(5-Phospho-D-ribosyl)anthranilate <=> 1-(2-Carboxyphenylamino)-1-deoxy-D-ribulose 5-phosphate | cytosol | 5.3.1.24 | 342451.11.1380_6.peg | -
indole-3-glycerol-phosphate synthase | 1-(2-Carboxyphenylamino)-1-deoxy-D-ribulose 5-phosphate + H+ => C-(3-Indolyl)-glycerol 3-phosphate + CO2 + H2O | cytosol | 4.1.1.48 | 342451.11.1381_9.peg | -
tryptophan synthase (indoleglycerol phosphate) | C-(3-Indolyl)-glycerol 3-phosphate + L-serine => Glyceraldehyde 3-phosphate + H2O + L-tryptophan | cytosol | 4.2.1.20 | 342451.11.1378_10.peg or 342451.11.1379_11.peg | -
tryptophan transaminase | 2-Oxoglutarate + L-tryptophan <=> L-glutamate + Indolepyruvate | cytosol | 2.6.1.27 | 342451.11.peg.433 or 342451.11.peg.1989 | -
tryptophan synthase (indoleglycerol phosphate) | C-(3-Indolyl)-glycerol 3-phosphate => Glyceraldehyde 3-phosphate + Indole | cytosol | 4.1.2.8, 4.2.1.20 | 342451.4.peg.710 or 342451.4.peg.723 | -
tryptophan synthase (indole) | Indole + L-serine => H2O + L-tryptophan | cytosol | 4.2.1.122, 4.2.1.20 | 342451.4.peg.710 or 342451.4.peg.723 | -
anthranilate synthase 2 | chorismate + Ammonium => anthranilate + H2O + H+ + Pyruvate | cytosol | 4.1.3.27 | 342451.4.peg.727 or 342451.4.peg.842 | -

Genes: g.966.peg.1757, g.966.peg.1749, g.966.peg.1251, 342451.11.1382_5.peg, 342451.11.1383_2.peg, 342451.11.1384_1.peg, 342451.4.peg.727, 342451.4.peg.842, 342451.11.1381_9.peg, 342451.11.1380_6.peg, 342451.11.1378_10.peg, 342451.11.1379_11.peg, 342451.4.peg.710, 342451.4.peg.723, 342451.11.peg.433, 342451.11.peg.1989